Lactobacillus rhamnosus ATCC 21052 (Tjmoutinho/Lactobacillus): Tryptophan metabolism
Organism: Lacticaseibacillus rhamnosus ATCC 21052
4 reactions and 3 genes.
The model file names no subsystems; reactions are grouped by the subsystem or pathway that their identifiers have in BiGG, VMH, KEGG or MetaCyc, so a group may be only a fragment of its pathway.

reaction | equation | compartment | EC | gene rule | PMID
rxn03366 | H2O + NADP + 5-(2'-Formylethyl)-4,6-dihydroxypicolinate ⇌ NADPH + 2 H+ + 5-(2'-Carboxyethyl)-4,6-dihydroxypicolinate | cytosol | 1.2.1.- | 1002365_._5_._peg_._943 | -
rxn03365 | H2O + NAD + 5-(2'-Formylethyl)-4,6-dihydroxypicolinate ⇌ NADH + 2 H+ + 5-(2'-Carboxyethyl)-4,6-dihydroxypicolinate | cytosol | 1.2.1.- | 1002365_._5_._peg_._943 | -
2-oxoadipate dehydrogenase complex | NAD + CoA + H+ + 2-Oxoadipate ⇌ NADH + CO2 + Glutaryl-CoA | cytosol | 1.2.4.2, 1.8.1.4, 2.3.1.61 | 1002365_._5_._peg_._62 | -
Indole-3-acetamide amidohydrolase | H2O + Indole-3-acetamide → NH3 + Indoleacetate | cytosol | 3.5.1.4 | 1002365_._5_._peg_._162 | -

Genes: 1002365_._5_._peg_._943, 1002365_._5_._peg_._62, 1002365_._5_._peg_._162